new_model_v2 (LewisLabUCSD/celegans_reconciliation): Transport Mitochondrial
Organism: an organism or community that the file does not name
4 reactions and 6 genes.

- Phosphate [cytosol] + H+ [cytosol] ⇌ Phosphate [mitochondrion] + H+ [mitochondrion]. phosphate transporter, mitochondrial, encoded by (F01G4.6) or (T05F1.8) or (C33F10.12) or (C14C10.1) or (T10F2.2). PMID 14598172. NOTES:Symport IF
- L-citrulline [cytosol] + H+ [cytosol] + Ornithine [mitochondrion] ⇌ H+ [mitochondrion] + Ornithine [cytosol] + L-citrulline [mitochondrion]. ornithine mitochondrial transport exchange with citruline, encoded by T10F2.2. NOTES:TDV (ornithine carrier)
- L-citrulline [mitochondrion] ⇌ L-citrulline [cytosol]. citrulline mitochondrial transport via proton antiport, encoded by T10F2.2. PMID 14598172.
- H+ [cytosol] + Ornithine [cytosol] + L-histidine [mitochondrion] → H+ [mitochondrion] + Ornithine [mitochondrion] + L-histidine [cytosol]. Mitochondrial Carrier (MC) TCDB:2.A.29.19.1, encoded by B0432.4. PMID 14598172.